One subsystem of iYL1228 strain model iKP_SK1193, a genome-scale metabolic model of Klebsiella pneumoniae strain iKP_SK1193: 15 reactions and 14 genes.

1. Phosphoribosylpyrophosphate synthetase, EC 2.7.6.1
   ATP C10H12N5O13P3 + Alpha-D-Ribose 5-phosphate ⇌ AMP C10H12N5O7P + H+ + 5-Phospho-alpha-D-ribose 1-diphosphate  (cytosol)
   Genes: KPSK_01050

2. ATP phosphoribosyltransferase, EC 2.4.2.17
   ATP C10H12N5O13P3 + 5-Phospho-alpha-D-ribose 1-diphosphate → Diphosphate + 1-(5-Phosphoribosyl)-ATP  (cytosol)
   Genes: KPSK_00706

3. Phosphoribosyl-ATP pyrophosphatase, EC 3.6.1.31
   H2O + 1-(5-Phosphoribosyl)-ATP → H+ + Diphosphate + 1-(5-Phosphoribosyl)-AMP  (cytosol)
   Genes: KPSK_00713

4. Phosphoribosyl-AMP cyclohydrolase, EC 3.5.4.19
   H2O + 1-(5-Phosphoribosyl)-AMP → 1-(5-Phosphoribosyl)-5-[(5-phosphoribosylamino)methylideneamino]imidazole-4-carboxamide  (cytosol)
   Genes: KPSK_00713

5. 1-(5-phosphoribosyl)-5-[(5-phosphoribosylamino)methylideneamino)imidazole-4-carboxamide isomerase, EC 5.3.1.16
   1-(5-Phosphoribosyl)-5-[(5-phosphoribosylamino)methylideneamino]imidazole-4-carboxamide ⇌ 5-[(5-phospho-1-deoxyribulos-1-ylamino)methylideneamino]-1-(5-phosphoribosyl)imidazole-4-carboxamide  (cytosol)
   Genes: KPSK_00711

6. Imidazole-glycerol-3-phosphate synthase, EC 2.4.2.-, 4.1.3.-, 4.3.2.
   L-Glutamine + 5-[(5-phospho-1-deoxyribulos-1-ylamino)methylideneamino]-1-(5-phosphoribosyl)imidazole-4-carboxamide → 5-Amino-1-(5-Phospho-D-ribosyl)imidazole-4-carboxamide + D-erythro-1-(Imidazol-4-yl)glycerol 3-phosphate + L-Glutamate + H+  (cytosol)
   Genes: KPSK_00712 and KPSK_00710

7. Imidazoleglycerol-phosphate dehydratase, EC 4.2.1.19
   D-erythro-1-(Imidazol-4-yl)glycerol 3-phosphate → H2O + 3-(Imidazol-4-yl)-2-oxopropyl phosphate  (cytosol)
   Genes: KPSK_00709

8. Histidinol-phosphate transaminase, EC 2.6.1.9
   L-Glutamate + 3-(Imidazol-4-yl)-2-oxopropyl phosphate → 2-Oxoglutarate + L-Histidinol phosphate  (cytosol)
   Genes: KPSK_00708

9. Histidinol-phosphatase, EC 3.1.3.15
   H2O + L-Histidinol phosphate → L-Histidinol + Phosphate  (cytosol)
   Genes: KPSK_00709

10. Histidinol dehydrogenase, EC 1.1.1.23
   H2O + L-Histidinol + 2 NAD+ → 3 H+ + L-Histidine + 2 NADH  (cytosol)
   Genes: KPSK_00707

11. Histidase r, EC 4.3.1.3
   L-Histidine ⇌ Ammonium + Urocanate C6H5N2O2  (cytosol)
   Genes: KPSK_04509

12. Urocanase, EC 4.2.1.49
   H2O + Urocanate C6H5N2O2 → 4-Imidazolone-5-propanoate  (cytosol)
   Genes: KPSK_04510

13. Imidazolonepropionase, EC 3.5.2, 3.5.2.7
   4-Imidazolone-5-propanoate + H2O → N-Formimidoyl-L-glutamate + H+  (cytosol)
   Genes: KPSK_04513

14. Formimidoylglutamase, EC 3.5.3.8
   N-Formimidoyl-L-glutamate + H2O + H+ → Formamide + L-Glutamate  (cytosol)
   Genes: KPSK_04512

15. FORAMD, EC 3.5.1.49
   Formamide + H2O → Formate + Ammonium  (cytosol)
   Genes: KPSK_00114

Subsystem: Histidine Metabolism